Biosynthesis of nucleotide sugars - Methanosphaera stadtmanae
KEGG pathway mst01250
Organism: Methanosphaera stadtmanae (Prokaryotes > Archaea > Methanobacteriota > Methanosphaera)
The steps and any description are KEGG's general ones. This genome's genes are matched to them by orthology.
Class: Pathway map

dTDP-L-Rha biosynthesis, Glc-1P => dTDP-L-Rha (module M00793, complete in this genome):
1) D-Glucose 1-phosphate => dTDP-glucose. dTTP + D-Glucose 1-phosphate <=> Diphosphate + dTDP-glucose (R02328, EC 2.7.7.24). Catalysed by glucose-1-phosphate thymidylyltransferase: Msp_1102; UDP-N-acetylglucosamine diphosphorylase / glucose-1-phosphate thymidylyltransferase / UDP-N-acetylgalactosamine diphosphorylase / glucosamine-1-phosphate N-acetyltransferase / galactosamine-1-phosphate N-acetyltransferase: Msp_1301.
2) dTDP-glucose => dTDP-4-oxo-6-deoxy-D-glucose. dTDP-glucose <=> dTDP-4-oxo-6-deoxy-D-glucose + H2O (R06513, EC 4.2.1.46). Catalysed by dTDP-glucose 4,6-dehydratase: Msp_0993, Msp_1114.
3) dTDP-4-oxo-6-deoxy-D-glucose <=> dTDP-4-dehydro-beta-L-rhamnose (R06514, EC 5.1.3.13). Catalysed by dTDP-4-dehydrorhamnose 3,5-epimerase: Msp_0539.
4) dTDP-4-dehydro-beta-L-rhamnose => dTDP-L-rhamnose. dTDP-L-rhamnose + NADP+ <=> dTDP-4-dehydro-beta-L-rhamnose + NADPH + H+ (R02777, EC 1.1.1.133). Catalysed by dTDP-4-dehydrorhamnose reductase: Msp_1116.

UDP-GlcNAc biosynthesis, prokaryotes, Fru-6P => UDP-GlcNAc (module M00909, complete in this genome):
1) D-Fructose 6-phosphate => D-Glucosamine 6-phosphate. L-Glutamine + D-Fructose 6-phosphate <=> L-Glutamate + D-Glucosamine 6-phosphate (R00768, EC 2.6.1.16). Catalysed by glutamine---fructose-6-phosphate transaminase (isomerizing): Msp_1054, glmS (Msp_1196).
2) D-Glucosamine 6-phosphate => alpha-D-Glucosamine 1-phosphate. alpha-D-Glucosamine 1-phosphate <=> D-Glucosamine 6-phosphate (R02060, EC 5.4.2.10). Catalysed by phosphoglucosamine mutase: Msp_1300.
3) alpha-D-Glucosamine 1-phosphate => N-Acetyl-alpha-D-glucosamine 1-phosphate. Acetyl-CoA + alpha-D-Glucosamine 1-phosphate <=> CoA + N-Acetyl-alpha-D-glucosamine 1-phosphate (R05332, EC 2.3.1.157). Catalysed by UDP-N-acetylglucosamine diphosphorylase / glucose-1-phosphate thymidylyltransferase / UDP-N-acetylgalactosamine diphosphorylase / glucosamine-1-phosphate N-acetyltransferase / galactosamine-1-phosphate N-acetyltransferase: Msp_1301.
4) N-Acetyl-alpha-D-glucosamine 1-phosphate => UDP-N-acetyl-alpha-D-glucosamine. UTP + N-Acetyl-alpha-D-glucosamine 1-phosphate <=> Diphosphate + UDP-N-acetyl-alpha-D-glucosamine (R00416, EC 2.7.7.23). Catalysed by UDP-N-acetylglucosamine diphosphorylase / glucose-1-phosphate thymidylyltransferase / UDP-N-acetylgalactosamine diphosphorylase / glucosamine-1-phosphate N-acetyltransferase / galactosamine-1-phosphate N-acetyltransferase: Msp_1301.

UDP-ManNAcA biosynthesis, UDP-GlcNAc => UDP-ManNAcA (module M01014, complete in this genome):
1) UDP-N-acetyl-alpha-D-glucosamine <=> UDP-N-acetyl-D-mannosamine (R00420, EC 5.1.3.14). Catalysed by UDP-N-acetylglucosamine 2-epimerase (non-hydrolysing): Msp_0217.
2) UDP-N-acetyl-D-mannosamine => UDP-N-acetyl-D-mannosaminouronate. UDP-N-acetyl-D-mannosamine + 2 NAD+ + H2O <=> UDP-N-acetyl-D-mannosaminouronate + 2 NADH + 2 H+ (R03317, EC 1.1.1.336). Catalysed by UDP-N-acetyl-D-mannosaminuronic acid dehydrogenase: Msp_0214.

UDP-Galf biosynthesis, UDP-Glc => UDP-Galf (module M01004, complete in this genome):
1) UDP-glucose <=> UDP-alpha-D-galactose (R00291, EC 5.1.3.2). Catalysed by UDP-glucose 4-epimerase: Msp_0058, Msp_0067, Msp_0537, exoB (Msp_1088).
2) UDP-alpha-D-galactose <=> UDP-alpha-D-galactofuranose (R00505, EC 5.4.99.9). Catalysed by UDP-galactopyranose mutase: Msp_0065, Msp_0223.

CDP-Abe biosynthesis, Glc-1P => CDP-Abe (module M01030, partly present):
1) D-Glucose 1-phosphate => CDP-glucose. CTP + D-Glucose 1-phosphate <=> Diphosphate + CDP-glucose (R00956, EC 2.7.7.33). Catalysed by glucose-1-phosphate cytidylyltransferase: Msp_0531.
2) CDP-glucose => CDP-4-dehydro-6-deoxy-D-glucose. CDP-glucose <=> CDP-4-dehydro-6-deoxy-D-glucose + H2O (R02426, EC 4.2.1.45). Catalysed by CDP-glucose 4,6-dehydratase: Msp_0532.
3) CDP-4-dehydro-6-deoxy-D-glucose => CDP-4-dehydro-3,6-dideoxy-D-glucose. CDP-4-dehydro-3,6-dideoxy-D-glucose + NAD+ + H2O <=> CDP-4-dehydro-6-deoxy-D-glucose + NADH + H+ (R03391, EC 1.17.1.1). Catalysed by CDP-4-dehydro-6-deoxyglucose reductase, E1: Msp_0533. Alternatively: CDP-4-dehydro-3,6-dideoxy-D-glucose + NADP+ + H2O <=> CDP-4-dehydro-6-deoxy-D-glucose + NADPH + H+ (R03392, EC 1.17.1.1). Catalysed by CDP-4-dehydro-6-deoxyglucose reductase, E1: Msp_0533.
4) CDP-4-dehydro-3,6-dideoxy-D-glucose => CDP-abequose. Reaction R08711. No gene is listed for this step.

UDP-GalNAc biosynthesis, Fru-6P => UDP-GalNAc (module M01002, partly present):
1) D-Fructose 6-phosphate => D-Glucosamine 6-phosphate. Reaction R00768 (Msp_1054, glmS), as in step 1 of module M00909.
2) D-Glucosamine 6-phosphate <=> D-Galactosamine 6-phosphate. Reaction R12220. No gene is listed for this step.
3) D-Galactosamine 6-phosphate => alpha-D-Galactosamine 1-phosphate. Reaction R12221. No gene is listed for this step.
4) alpha-D-Galactosamine 1-phosphate => N-Acetyl-alpha-D-galactosamine 1-phosphate. Acetyl-CoA + alpha-D-Galactosamine 1-phosphate <=> CoA + N-Acetyl-alpha-D-galactosamine 1-phosphate (R12242, EC 2.3.1.276). Catalysed by UDP-N-acetylglucosamine diphosphorylase / glucose-1-phosphate thymidylyltransferase / UDP-N-acetylgalactosamine diphosphorylase / glucosamine-1-phosphate N-acetyltransferase / galactosamine-1-phosphate N-acetyltransferase: Msp_1301.
5) N-Acetyl-alpha-D-galactosamine 1-phosphate => UDP-N-acetyl-D-galactosamine. UTP + N-Acetyl-alpha-D-galactosamine 1-phosphate <=> Diphosphate + UDP-N-acetyl-D-galactosamine (R10183, EC 2.7.7.83). Catalysed by UDP-N-acetylglucosamine diphosphorylase / glucose-1-phosphate thymidylyltransferase / UDP-N-acetylgalactosamine diphosphorylase / glucosamine-1-phosphate N-acetyltransferase / galactosamine-1-phosphate N-acetyltransferase: Msp_1301.

UDP-Glc biosynthesis, Glc => UDP-Glc (module M00549, partly present):
1) alpha-D-Glucose => alpha-D-Glucose 6-phosphate. Reaction R01786 or R02189. No gene is listed for this step.
2) alpha-D-Glucose 6-phosphate => D-Glucose 1-phosphate. D-Glucose 1-phosphate <=> alpha-D-Glucose 6-phosphate (R00959, EC 5.4.2.2). Catalysed by phosphomannomutase / phosphoglucomutase: Msp_0263.
3) D-Glucose 1-phosphate => UDP-glucose. UTP + D-Glucose 1-phosphate <=> Diphosphate + UDP-glucose (R00289, EC 2.7.7.9). Catalysed by UTP--glucose-1-phosphate uridylyltransferase: Msp_1101.

UDP-GalNAcA biosynthesis, UDP-GlcNAc => UDP-GalNAcA (module M01036, partly present):
1) UDP-N-acetyl-alpha-D-glucosamine => UDP-N-acetyl-2-amino-2-deoxy-D-glucuronate. Reaction R00421. No gene is listed for this step.
2) UDP-N-acetyl-2-amino-2-deoxy-D-glucuronate <=> UDP-N-acetyl-D-galactosaminuronic acid (R08706, EC 5.1.3.45). Catalysed by UDP-N-acetylglucosamine/UDP-N-acetyl-alpha-D-glucosaminouronate 4-epimerase: Msp_0067.
3) From the substrate of step 1: UDP-N-acetyl-alpha-D-glucosamine <=> UDP-N-acetyl-D-galactosamine (R00418, EC 5.1.3.7). Catalysed by UDP-N-acetylglucosamine/UDP-N-acetyl-alpha-D-glucosaminouronate 4-epimerase: Msp_0067.
4) UDP-N-acetyl-D-galactosamine => UDP-N-acetyl-D-galactosaminuronic acid. Reaction R06894. No gene is listed for this step.

Further reactions:
- D-Mannose 6-phosphate <=> D-Mannose 1-phosphate (R01818, EC 5.4.2.8). Catalysed by phosphomannomutase / phosphoglucomutase: Msp_0263.
- GDP-mannose => GDP-4-dehydro-6-deoxy-D-mannose. GDP-mannose <=> GDP-4-dehydro-6-deoxy-D-mannose + H2O (R00888, EC 4.2.1.47). Catalysed by GDPmannose 4,6-dehydratase: Msp_0990.
- UDP-glucose => UDP-glucuronate. UDP-glucose + H2O + 2 NAD+ <=> UDP-glucuronate + 2 NADH + 2 H+ (R00286, EC 1.1.1.22). Catalysed by UDPglucose 6-dehydrogenase: Msp_0210.
- UDP-L-arabinose <=> UDP-L-arabinofuranose (R09009, EC 5.4.99.9). Catalysed by UDP-galactopyranose mutase: Msp_0065, Msp_0223.

Modules complete in this genome:
- dTDP-L-Rha biosynthesis, Glc-1P => dTDP-L-Rha (M00793)
- UDP-GlcNAc biosynthesis, prokaryotes, Fru-6P => UDP-GlcNAc (M00909)
- UDP-ManNAcA biosynthesis, UDP-GlcNAc => UDP-ManNAcA (M01014)
- UDP-Galf biosynthesis, UDP-Glc => UDP-Galf (M01004)
